gapfilled_cpd15500_c0 (C-CoMP-STC/GEM-mit1002): Porphyrin and chlorophyll metabolism
Organism: an organism or community that the file does not name
19 reactions and 18 genes.
The model file names no subsystems; reactions are grouped by the subsystem or pathway that their identifiers have in BiGG, VMH, KEGG or MetaCyc, so a group may be only a fragment of its pathway.

- 4 H+ + UroporphyrinogenI -> 4 CO2 + CoproporphyrinogenI in the cytosol. Uroporphyrinogen I carboxy-lyase (EC 4.1.1.37), encoded by 3675.
- ATP + H+ + Cob(I)yrinate diamide -> Triphosphate + Adenosyl cobyrinate diamide in the cytosol. ATP:cob(I)yrinic acid-a,c-diamide Cobeta-adenosyltransferase (EC 2.5.1.17), encoded by 1579.
- 2 5-Aminolevulinate -> 2 H2O + H+ + Porphobilinogen in the cytosol. 5-aminolevulinate hydro-lyase (adding 5-aminolevulinate and cyclizing; porphobilinogen-forming) (EC 4.2.1.24), encoded by 496.
- H2O + 4 Porphobilinogen -> 4 NH3 + Hydroxymethylbilane in the cytosol. porphobilinogen:(4-[2-carboxyethyl]-3-[carboxymethyl]pyrrol-2-yl)methyltransferase (hydrolysing) (EC 2.5.1.61, 4.3.1.8), encoded by 96.
- Hydroxymethylbilane <-> H2O + UroporphyrinogenIII in the cytosol. Hydroxymethylbilane hydro-lyase(cyclizing) (EC 4.2.1.75), encoded by 95.
- 4 H+ + UroporphyrinogenIII -> 4 CO2 + CoproporphyrinogenIII in the cytosol. Uroporphyrinogen-III carboxy-lyase (EC 4.1.1.37), encoded by 3675.
- 2 S-Adenosyl-L-methionine + CoproporphyrinogenIII -> 2 CO2 + 2 L-Methionine + ProtoporphyrinogenIX + 2 5'-Deoxyadenosine in the cytosol. coproporphyrinogen-III:S-adenosyl-L-methionine oxidoreductase(decarboxylating) (EC 1.3.98.3, 1.3.99.22), encoded by 2239.
- O2 + 2 H+ + CoproporphyrinogenIII -> 2 H2O + 2 CO2 + ProtoporphyrinogenIX in the cytosol. Coproporphyrinogen:oxygen oxidoreductase(decarboxylating) (EC 1.3.3.3), encoded by 25.
- NAD + Precorrin 2 <-> NADH + 2 H+ + Sirohydrochlorin in the cytosol. S-Adenosyl-L-methionine:uroporphyrin-III C-methyltransferase (EC 1.3.1.76), encoded by 645 or 682.
- 2 H+ + Siroheme <-> Sirohydrochlorin + Fe2+ in the cytosol. S-Adenosyl-L-methionine:uroporphyrin-III C-methyltransferase (EC 4.99.1.4), encoded by 645 or 682.
- O2 + 4 H+ + 4 Fe2+ -> 2 H2O + 4 fe3 in the cytosol. Fe(II):oxygen oxidoreductase (EC 1.16.3.1), encoded by 2046 or 2048 or 2047.
- Protoporphyrin + Fe2+ <-> Heme + 2 H+ in the cytosol. protoheme ferro-lyase (protoporphyrin-forming) (EC 4.99.1.1), encoded by 3662.
- H2O + Heme + Farnesyldiphosphate -> PPi + H+ + hemeO in the cytosol. protoheme IX farnesyltransferase (EC 2.5.1.-), encoded by 3906 or 3804.
- 5-Aminolevulinate <-> L-Glutamate1-semialdehyde in the cytosol. (S)-4-Amino-5-oxopentanoate 4,5-aminomutase (EC 5.4.3.8), encoded by 405.
- NADPH + H+ + L-Glutamyl-tRNA-Glu <-> NADP + L-Glutamate1-semialdehyde + tRNA-Glu in the cytosol. L-glutamate-semialdehyde: NADP+ oxidoreductase(L-glutamyl-tRNA(Glu)-forming) (EC 1.2.1.70), encoded by 1451.
- ATP + L-Glutamate + tRNA-Glu -> PPi + AMP + H+ + L-Glutamyl-tRNA-Glu in the cytosol. L-Glutamate:tRNA(Glu) ligase (AMP-forming) (EC 6.1.1.17, 6.1.1.24), encoded by 1354.
- ATP + H+ + Cobinamide -> Triphosphate + Adenosyl cobinamide in the cytosol. ATP:cobinamide Cobeta-adenosyltransferase (EC 2.5.1.17), encoded by 1579.
- ATP + Cbl -> Calomide + Triphosphate in the cytosol. ATP:cob(I)alamin Co-beta-adenosyltransferase (EC 2.5.1.17), encoded by 1579.
- NAD + 7(1)-Hydroxychlorophyll a -> NADH + H+ + Chlorophyll b in the cytosol. 7(1)-hydroxychlorophyll-a:NAD+ oxidoreductase (EC 1.1.1.294), no gene assigned.

Genes: 3675, 96, 95, 1579, 1354, 3906, 3804, 496, 645, 682, 405, 2239, 25, 2046, 2048, 2047, 1451, 3662